Cardiolipin Biosynthesis CL(i-13:0/i-14:0/i-20:0/i-19:0) (SMP0057803, PW058728)

Organism: Homo sapiens
Category: Disease

Description
Cardiolipin (CL) is an important component of the inner mitochondrial membrane where it constitutes about 20% of the total lipid composition. It is essential for the optimal function of numerous enzymes that are involved in mitochondrial energy metabolism. (Wikipedia) Cardiolipin biosynthesis occurs mainly in the mitochondria, but there also exists an alternative synthesis route for CDP-diacylglycerol that takes place in the endoplasmic reticulum. This second route may supplement this pathway. All membrane-localized enzymes are coloured dark green in the image. First, dihydroxyacetone phosphate (or glycerone phosphate) from glycolysis is used by the cytosolic enzyme glycerol-3-phosphate dehydrogenase [NAD(+)] to synthesize sn-glycerol 3-phosphate. Second, the mitochondrial outer membrane enzyme glycerol-3-phosphate acyltransferase esterifies an acyl-group to the sn-1 position of sn-glycerol 3-phosphate to form 1-acyl-sn-glycerol 3-phosphate (lysophosphatidic acid or LPA). Third, the enzyme 1-acyl-sn-glycerol-3-phosphate acyltransferase converts LPA into phosphatidic acid (PA or 1,2-diacyl-sn-glycerol 3-phosphate) by esterifying an acyl-group to the sn-2 position of the glycerol backbone. PA is then transferred to the inner mitochondrial membrane to continue cardiolipin synthesis. Fourth, magnesium-dependent phosphatidate cytidylyltransferase catalyzes the conversion of PA into CDP-diacylglycerol. Fifth, CDP-diacylglycerol--glycerol-3-phosphate 3-phosphatidyltransferase synthesizes phosphatidylglycerophosphate (PGP). Sixth, phosphatidylglycerophosphatase and protein-tyrosine phosphatase dephosphorylates PGP to form phosphatidylglycerol (PG). Last, cardiolipin synthase catalyzes the synthesis of cardiolipin by transferring a phosphatidyl group from a second CDP-diacylglycerol to PG. It requires a divalent metal cation cofactor. Newly synthesized cardiolipins undergo remodeling, a process carried out by the enzyme tafazzin. A mutated tafazzin gene disrupts this post-synthetic remodeling and causes Barth syndrome (BTHS), an X-linked human disease (PMID: 16973164). BTHS patients seem to lack acyl specificity and consequently, many potential cardiolipin species can exist (PMID: 16226238).

Reactions
1. NADH + Dihydroxyacetone phosphate + Hydrogen Ion => NAD + Glycerol 3-phosphate; enzyme: Glycerol-3-phosphate dehydrogenase [NAD(+)], cytoplasmic (GPD1)
2. Isotridecanoyl-CoA + Glycerol 3-phosphate => Coenzyme A + LPA(i-13:0/0:0); enzyme: Glycerol-3-phosphate acyltransferase 1, mitochondrial (GPAM)
3. LPA(i-13:0/0:0) + Isotetradecanoyl-CoA => Coenzyme A + PA(i-13:0/i-14:0); enzyme: 1-acyl-sn-glycerol-3-phosphate acyltransferase epsilon (AGPAT5)
4. Cytidine triphosphate + PA(i-13:0/i-14:0) => CDP-DG(i-13:0/i-14:0) + Pyrophosphate; enzyme: Phosphatidate cytidylyltransferase 2 (CDS2); EC 2.7.7.41
5. CDP-DG(i-13:0/i-14:0) + Glycerol 3-phosphate => Cytidine monophosphate + PGP(i-13:0/i-14:0); enzyme: CDP-diacylglycerol--glycerol-3-phosphate 3-phosphatidyltransferase, mitochondrial (PGS1); EC 2.7.8.5
6. Water + PGP(i-13:0/i-14:0) => Phosphate + PG(i-13:0/i-14:0); enzyme: Phosphatidylglycerophosphatase and protein-tyrosine phosphatase 1 (PTPMT1)
7. CDP-DG(i-20:0/i-19:0) + PG(i-13:0/i-14:0) => Cytidine monophosphate + CL(i-13:0/i-14:0/i-20:0/i-19:0); enzyme: Cardiolipin synthase (CRLS1)

Linked pathways
Glycolysis via Dihydroxyacetone phosphate

Proteins
Phosphatidate cytidylyltransferase 2 (CDS2, O95674); Cardiolipin synthase (CRLS1, Q9UJA2); CDP-diacylglycerol--glycerol-3-phosphate 3-phosphatidyltransferase, mitochondrial (PGS1, Q32NB8); Glycerol-3-phosphate acyltransferase 1, mitochondrial (GPAM, Q9HCL2); Glycerol-3-phosphate dehydrogenase [NAD(+)], cytoplasmic (GPD1, P21695); Phosphatidylglycerophosphatase and protein-tyrosine phosphatase 1 (PTPMT1, Q8WUK0); 1-acyl-sn-glycerol-3-phosphate acyltransferase epsilon (AGPAT5, Q9NUQ2)

Metabolites
CDP-DG(i-13:0/i-14:0); CDP-DG(i-20:0/i-19:0); CL(i-13:0/i-14:0/i-20:0/i-19:0); Coenzyme A; Cytidine monophosphate; Cytidine triphosphate; Dihydroxyacetone phosphate; Glycerol 3-phosphate; Hydrogen Ion; Isotetradecanoyl-CoA; Isotridecanoyl-CoA; LPA(i-13:0/0:0); NAD; NADH; PA(i-13:0/i-14:0); PG(i-13:0/i-14:0); PGP(i-13:0/i-14:0); Phosphate; Pyrophosphate; Water

References
PMID 16678169, PMID 21173190, PMID 22409430, PMID 18238778, PMID 16460752, PMID 24549054, PMID 7772607, PMID 14702039, PMID 17974005